Generic genome-scale metabolic model of Homo sapiens (QuantitativeBiology/ai-hackathon-humangem): Transport reactions (part 14 of 21)
Organism: Homo sapiens
4018 reactions and 538 genes.

reaction | equation | compartment | EC | gene rule | PMID
transport of fucosyl-galactosylgloboside (cytosol to Golgi apparatus) | fucosyl-galactosylgloboside [cytosol] ⇌ fucosyl-galactosylgloboside [Golgi apparatus] | several | - | - | -
transport of fucosyl-galactosylgloboside (cytosol to extracellular) | fucosyl-galactosylgloboside [cytosol] ⇌ fucosyl-galactosylgloboside [extracellular] | several | - | - | -
transport of acetyl-CoA (cytosol to Golgi apparatus) | acetyl-CoA [cytosol] ⇌ acetyl-CoA [Golgi apparatus] | several | - | SLC33A1 | -
transport of 9-O-acetylated-GD3 (cytosol to extracellular) | 9-O-acetylated-GD3 [cytosol] ⇌ 9-O-acetylated-GD3 [extracellular] | several | - | - | -
transport of 9-O-acetylated-GD3 (cytosol to Golgi apparatus) | 9-O-acetylated-GD3 [cytosol] ⇌ 9-O-acetylated-GD3 [Golgi apparatus] | several | - | - | -
transport of 9-O-acetylated-GT3 (cytosol to extracellular) | 9-O-acetylated-GT3 [cytosol] ⇌ 9-O-acetylated-GT3 [extracellular] | several | - | - | -
transport of 9-O-acetylated-GT3 (cytosol to Golgi apparatus) | 9-O-acetylated-GT3 [cytosol] ⇌ 9-O-acetylated-GT3 [Golgi apparatus] | several | - | - | -
transport of sphingosine-1-phosphate (cytosol to endoplasmic reticulum) | sphingosine-1-phosphate [cytosol] ⇌ sphingosine-1-phosphate [endoplasmic reticulum] | several | - | - | -
transport of sphingosine (cytosol to endoplasmic reticulum) | sphingosine [cytosol] ⇌ sphingosine [endoplasmic reticulum] | several | - | - | -
transport of sphinganine-1-phosphate (cytosol to endoplasmic reticulum) | sphinganine-1-phosphate [cytosol] ⇌ sphinganine-1-phosphate [endoplasmic reticulum] | several | - | - | -
transport of sphinganine-1-phosphate (cytosol to extracellular) | sphinganine-1-phosphate [cytosol] ⇌ sphinganine-1-phosphate [extracellular] | several | - | - | -
transport of SM pool (cytosol to Golgi apparatus) | SM pool [cytosol] ⇌ SM pool [Golgi apparatus] | several | - | - | -
Vesicle Transport of Sphingomyelin from Golgi to Extracellular | SM pool [Golgi apparatus] → SM pool [extracellular] | several | - | - | -
Endocytosis of Sphingomyelin | ATP [lysosome] + H2O [lysosome] + SM pool [extracellular] → ADP [lysosome] + H+ [lysosome] + Pi [lysosome] + SM pool [lysosome] | several | - | - | -
transport of sphingosylphosphorylcholine (cytosol to extracellular) | sphingosylphosphorylcholine [cytosol] ⇌ sphingosylphosphorylcholine [extracellular] | several | - | - | -
transport of galgalgalthcrm heparan sulfate (cytosol to Golgi apparatus) | galgalgalthcrm heparan sulfate [cytosol] ⇌ galgalgalthcrm heparan sulfate [Golgi apparatus] | several | - | - | -
transport of galgalgalthcrm heparan sulfate (cytosol to extracellular) | galgalgalthcrm heparan sulfate [cytosol] ⇌ galgalgalthcrm heparan sulfate [extracellular] | several | - | - | -
transport of G00043 (cytosol to Golgi apparatus) | fucacgalfucgalacglcgalgluside heparan sulfate [cytosol] ⇌ fucacgalfucgalacglcgalgluside heparan sulfate [Golgi apparatus] | several | - | - | -
transport of G00043 (cytosol to extracellular) | fucacgalfucgalacglcgalgluside heparan sulfate [cytosol] ⇌ fucacgalfucgalacglcgalgluside heparan sulfate [extracellular] | several | - | - | -
transport of fucgalfucgalacglcgalgluside heparan... (cytosol to Golgi apparatus) | fucgalfucgalacglcgalgluside heparan sulfate [cytosol] ⇌ fucgalfucgalacglcgalgluside heparan sulfate [Golgi apparatus] | several | - | - | -
transport of fucgalfucgalacglcgalgluside heparan... (cytosol to extracellular) | fucgalfucgalacglcgalgluside heparan sulfate [cytosol] ⇌ fucgalfucgalacglcgalgluside heparan sulfate [extracellular] | several | - | - | -
transport of glycolipid (cytosol to Golgi apparatus) | Leb Glycolipid [cytosol] ⇌ Leb Glycolipid [Golgi apparatus] | several | - | - | -
transport of glycolipid (cytosol to extracellular) | Leb Glycolipid [cytosol] ⇌ Leb Glycolipid [extracellular] | several | - | - | -
transport of galfuc12gal14acglcgalgluside heparan... (cytosol to Golgi apparatus) | galfuc12gal14acglcgalgluside heparan sulfate [cytosol] ⇌ galfuc12gal14acglcgalgluside heparan sulfate [Golgi apparatus] | several | - | - | -
transport of galfuc12gal14acglcgalgluside heparan... (cytosol to extracellular) | galfuc12gal14acglcgalgluside heparan sulfate [cytosol] ⇌ galfuc12gal14acglcgalgluside heparan sulfate [extracellular] | several | - | - | -
transport of type III A glycolipid (cytosol to Golgi apparatus) | type III A glycolipid [cytosol] ⇌ type III A glycolipid [Golgi apparatus] | several | - | - | -
transport of type III A glycolipid (cytosol to extracellular) | type III A glycolipid [cytosol] ⇌ type III A glycolipid [extracellular] | several | - | - | -
transport of type IIIAb (cytosol to Golgi apparatus) | type IIIAb [cytosol] ⇌ type IIIAb [Golgi apparatus] | several | - | - | -
transport of type IIIAb (cytosol to extracellular) | type IIIAb [cytosol] ⇌ type IIIAb [extracellular] | several | - | - | -
transport of galfucgalacglcgal14acglcgalglus... (cytosol to Golgi apparatus) | G00083 [cytosol] ⇌ G00083 [Golgi apparatus] | several | - | - | -
transport of galgalfucfucgalacglcgalacglcgal... (cytosol to Golgi apparatus) | galgalfucfucgalacglcgalacglcgal14acglcgalgluside heparan sulfate [cytosol] ⇌ galgalfucfucgalacglcgalacglcgal14acglcgalgluside heparan sulfate [Golgi apparatus] | several | - | - | -
transport of galgalfucfucgalacglcgalacglcgal... (cytosol to extracellular) | galgalfucfucgalacglcgalacglcgal14acglcgalgluside heparan sulfate [cytosol] ⇌ galgalfucfucgalacglcgalacglcgal14acglcgalgluside heparan sulfate [extracellular] | several | - | - | -
transport of fucfucfucgalacglc13galacglcgal1... (cytosol to Golgi apparatus) | fucfucfucgalacglc13galacglcgal14acglcgalgluside heparan sulfate [cytosol] ⇌ fucfucfucgalacglc13galacglcgal14acglcgalgluside heparan sulfate [Golgi apparatus] | several | - | - | -
transport of fucfucfucgalacglc13galacglcgal1... (cytosol to extracellular) | fucfucfucgalacglc13galacglcgal14acglcgalgluside heparan sulfate [cytosol] ⇌ fucfucfucgalacglc13galacglcgal14acglcgalgluside heparan sulfate [extracellular] | several | - | - | -
transport of fucfuc132galacglcgal14acglcgalg... (cytosol to Golgi apparatus) | fucfuc132galacglcgal14acglcgalgluside heparan sulfate [cytosol] ⇌ fucfuc132galacglcgal14acglcgalgluside heparan sulfate [Golgi apparatus] | several | - | - | -
transport of fucfuc132galacglcgal14acglcgalg... (cytosol to extracellular) | fucfuc132galacglcgal14acglcgalgluside heparan sulfate [cytosol] ⇌ fucfuc132galacglcgal14acglcgalgluside heparan sulfate [extracellular] | several | - | - | -
transport of fucfucfucgalacglcgal14acglcgalg... (cytosol to Golgi apparatus) | fucfucfucgalacglcgal14acglcgalgluside heparan sulfate [cytosol] ⇌ fucfucfucgalacglcgal14acglcgalgluside heparan sulfate [Golgi apparatus] | several | - | - | -
transport of fucfucfucgalacglcgal14acglcgalg... (cytosol to extracellular) | fucfucfucgalacglcgal14acglcgalgluside heparan sulfate [cytosol] ⇌ fucfucfucgalacglcgal14acglcgalgluside heparan sulfate [extracellular] | several | - | - | -
transport of IV3Neu5Ac,III4Fuc-Lc4Cer (cytosol to Golgi apparatus) | IV3Neu5Ac,III4Fuc-Lc4Cer [cytosol] ⇌ IV3Neu5Ac,III4Fuc-Lc4Cer [Golgi apparatus] | several | - | - | -
transport of IV3Neu5Ac,III4Fuc-Lc4Cer (cytosol to extracellular) | IV3Neu5Ac,III4Fuc-Lc4Cer [cytosol] ⇌ IV3Neu5Ac,III4Fuc-Lc4Cer [extracellular] | several | - | - | -
transport of lacto-N-fucopentaosyl-III-ceramide (cytosol to Golgi apparatus) | lacto-N-fucopentaosyl-III-ceramide [cytosol] ⇌ lacto-N-fucopentaosyl-III-ceramide [Golgi apparatus] | several | - | - | -
transport of lacto-N-fucopentaosyl-III-ceramide (cytosol to extracellular) | lacto-N-fucopentaosyl-III-ceramide [cytosol] ⇌ lacto-N-fucopentaosyl-III-ceramide [extracellular] | several | - | - | -
transport of 3,8-LD1 (cytosol to Golgi apparatus) | 3,8-LD1 [cytosol] ⇌ 3,8-LD1 [Golgi apparatus] | several | - | - | -
transport of 3,8-LD1 (cytosol to extracellular) | 3,8-LD1 [cytosol] ⇌ 3,8-LD1 [extracellular] | several | - | - | -
transport of III3Fuc-nLc6Cer (cytosol to Golgi apparatus) | III3Fuc-nLc6Cer [cytosol] ⇌ III3Fuc-nLc6Cer [Golgi apparatus] | several | - | - | -
transport of III3Fuc-nLc6Cer (cytosol to extracellular) | III3Fuc-nLc6Cer [cytosol] ⇌ III3Fuc-nLc6Cer [extracellular] | several | - | - | -
transport of VI3NeuAc-nLc6Cer (cytosol to Golgi apparatus) | VI3NeuAc-nLc6Cer [cytosol] ⇌ VI3NeuAc-nLc6Cer [Golgi apparatus] | several | - | - | -
transport of VI3NeuAc-nLc6Cer (cytosol to extracellular) | VI3NeuAc-nLc6Cer [cytosol] ⇌ VI3NeuAc-nLc6Cer [extracellular] | several | - | - | -
transport of L-arabinose (cytosol to extracellular) | L-arabinose [cytosol] ⇌ L-arabinose [extracellular] | several | - | - | -
transport of L-arabitol (cytosol to extracellular) | L-arabitol [cytosol] → L-arabitol [extracellular] | several | - | - | -
transport of L-gulono-1,4-lactone (cytosol to endoplasmic reticulum) | L-gulono-1,4-lactone [cytosol] → L-gulono-1,4-lactone [endoplasmic reticulum] | several | - | - | -
transport of D-glucurono-6,3-lactone (cytosol to endoplasmic reticulum) | D-glucurono-6,3-lactone [cytosol] ⇌ D-glucurono-6,3-lactone [endoplasmic reticulum] | several | - | - | -
transport of L-gulonate (cytosol to endoplasmic reticulum) | L-gulonate [endoplasmic reticulum] → L-gulonate [cytosol] | several | - | - | -
transport of acetaldehyde (cytosol to mitochondria) | acetaldehyde [cytosol] ⇌ acetaldehyde [mitochondria] | several | - | - | -
transport of acetaldehyde (cytosol to endoplasmic reticulum) | acetaldehyde [cytosol] ⇌ acetaldehyde [endoplasmic reticulum] | several | - | - | -
transport of acetaldehyde (cytosol to peroxisome) | acetaldehyde [cytosol] ⇌ acetaldehyde [peroxisome] | several | - | - | -
transport of N-acetylgalactosamine (cytosol to lysosome) | N-acetylgalactosamine [lysosome] → N-acetylgalactosamine [cytosol] | several | - | - | -
N-Acetylgalactosamine Export | N-acetylgalactosamine [cytosol] → N-acetylgalactosamine [extracellular] | several | - | - | 25901891
transport of chitin-component (cytosol to extracellular) | chitin-component [cytosol] ⇌ chitin-component [extracellular] | several | - | - | -
transport of glucosaminyl-acylphosphatidylinositol (cytosol to endoplasmic reticulum) | glucosaminyl-acylphosphatidylinositol [cytosol] → glucosaminyl-acylphosphatidylinositol [endoplasmic reticulum] | several | - | - | -
transport of H2O2 (cytosol to extracellular) | H2O2 [cytosol] ⇌ H2O2 [extracellular] | several | - | AQP3 or AQP8 or AQP9 | 20724658, 31546170
transport of O2- (cytosol to mitochondria) | O2- [cytosol] ⇌ O2- [mitochondria] | several | - | - | -
transport of O2- (cytosol to nucleus) | O2- [cytosol] ⇌ O2- [nucleus] | several | - | - | -
transport of O2- (cytosol to peroxisome) | O2- [cytosol] ⇌ O2- [peroxisome] | several | - | - | -
transport of 2,6-dimethylheptanoyl-carnitine (cytosol to extracellular) | 2,6-dimethylheptanoyl-carnitine [cytosol] ⇌ 2,6-dimethylheptanoyl-carnitine [extracellular] | several | - | - | -
transport of creatine-phosphate (cytosol to mitochondria) | creatine-phosphate [mitochondria] → creatine-phosphate [cytosol] | several | - | - | -
Transport of Creatine Phosphate, Extracellular (Assumed Diffusion) | creatine-phosphate [cytosol] ⇌ creatine-phosphate [extracellular] | several | - | - | -
transport of dAMP (cytosol to lysosome) | dAMP [cytosol] ⇌ dAMP [lysosome] | several | - | - | -
transport of lactaldehyde (cytosol to mitochondria) | lactaldehyde [cytosol] ⇌ lactaldehyde [mitochondria] | several | - | - | -
transport of (R)-S-lactoylglutathione (cytosol to mitochondria) | (R)-S-lactoylglutathione [cytosol] ⇌ (R)-S-lactoylglutathione [mitochondria] | several | - | - | -
transport of 1-alkyl-2-lysoglycerol-3-phosphocholine (cytosol to extracellular) | 1-alkyl-2-lysoglycerol-3-phosphocholine [cytosol] ⇌ 1-alkyl-2-lysoglycerol-3-phosphocholine [extracellular] | several | - | - | -
transport of tyramine-O-sulfate (cytosol to extracellular) | tyramine-O-sulfate [cytosol] → tyramine-O-sulfate [extracellular] | several | - | - | -
transport of indole-3-acetaldehyde (cytosol to mitochondria) | indole-3-acetaldehyde [cytosol] ⇌ indole-3-acetaldehyde [mitochondria] | several | - | - | -
transport of maltodecaose (cytosol to extracellular) | maltodecaose [cytosol] ⇌ maltodecaose [extracellular] | several | - | - | -
transport of maltose (cytosol to extracellular) | maltose [cytosol] ⇌ maltose [extracellular] | several | - | - | -
transport of maltose (cytosol to lysosome) | maltose [cytosol] ⇌ maltose [lysosome] | several | - | - | -
transport of maltotriose (cytosol to lysosome) | maltotriose [cytosol] ⇌ maltotriose [lysosome] | several | - | - | -
transport of androsterone (cytosol to extracellular) | androsterone [cytosol] ⇌ androsterone [extracellular] | several | - | - | -
transport of androsterone (cytosol to endoplasmic reticulum) | androsterone [cytosol] ⇌ androsterone [endoplasmic reticulum] | several | - | - | -
transport of limonene (cytosol to extracellular) | limonene [cytosol] ⇌ limonene [extracellular] | several | - | - | -
transport of (-)-trans-carveol (cytosol to extracellular) | (-)-trans-carveol [cytosol] ⇌ (-)-trans-carveol [extracellular] | several | - | - | -
transport of perillyl alcohol (cytosol to extracellular) | perillyl alcohol [cytosol] ⇌ perillyl alcohol [extracellular] | several | - | - | -
transport of (+)-alpha-pinene (cytosol to extracellular) | (+)-alpha-pinene [cytosol] ⇌ (+)-alpha-pinene [extracellular] | several | - | - | -
transport of alpha-pinene-oxide (cytosol to extracellular) | alpha-pinene-oxide [cytosol] ⇌ alpha-pinene-oxide [extracellular] | several | - | - | -
transport of aquacob(III)alamin (cytosol to extracellular) | aquacob(III)alamin [extracellular] → aquacob(III)alamin [cytosol] | several | - | - | -
transport of cob(II)alamin (cytosol to mitochondria) | cob(II)alamin [cytosol] → cob(II)alamin [mitochondria] | several | - | MMAA | -
transport of N-acetyl-L-aspartate (cytosol to mitochondria) | N-acetyl-L-aspartate [mitochondria] → N-acetyl-L-aspartate [cytosol] | several | - | - | -
Transport of N-Acetyl-L-Aspartate | 3 Na+ [cytosol] + N-acetyl-L-aspartate [cytosol] ⇌ 3 Na+ [extracellular] + N-acetyl-L-aspartate [extracellular] | several | - | - | 15836629
transport of cytosine (cytosol to extracellular) | cytosine [cytosol] ⇌ cytosine [extracellular] | several | - | SLC29A2 | -
transport of se-adenosylselenomethionine (cytosol to nucleus) | se-adenosylselenomethionine [cytosol] ⇌ se-adenosylselenomethionine [nucleus] | several | - | - | -
transport of se-adenosyl-L-selenohomocysteine (cytosol to nucleus) | se-adenosyl-L-selenohomocysteine [cytosol] ⇌ se-adenosyl-L-selenohomocysteine [nucleus] | several | - | - | -
transport of carbamoyl-phosphate (cytosol to endoplasmic reticulum) | carbamoyl-phosphate [cytosol] + Pi [cytosol] + PPi [cytosol] ⇌ carbamoyl-phosphate [endoplasmic reticulum] + Pi [endoplasmic reticulum] + PPi [endoplasmic reticulum] | several | - | - | -
transport of calcitroic acid (cytosol to mitochondria) | calcitroic acid [mitochondria] → calcitroic acid [cytosol] | several | - | - | -
transport of calcitroic acid (cytosol to extracellular) | calcitroic acid [cytosol] → calcitroic acid [extracellular] | several | - | - | -
transport of CO2 (cytosol to Golgi apparatus) | CO2 [cytosol] ⇌ CO2 [Golgi apparatus] | several | - | - | -
transport of cortisol (cytosol to extracellular) | cortisol [cytosol] ⇌ cortisol [extracellular] | several | - | - | -
transport of corticosterone (cytosol to extracellular) | corticosterone [cytosol] ⇌ corticosterone [extracellular] | several | - | - | -
transport of corticosterone (cytosol to mitochondria) | corticosterone [cytosol] ⇌ corticosterone [mitochondria] | several | - | - | -
transport of corticosterone (cytosol to endoplasmic reticulum) | corticosterone [cytosol] ⇌ corticosterone [endoplasmic reticulum] | several | - | - | -
transport of 3-mercaptolactate-cysteine-disulfide (cytosol to extracellular) | 3-mercaptolactate-cysteine-disulfide [cytosol] → 3-mercaptolactate-cysteine-disulfide [extracellular] | several | - | - | -
transport of beta-carotene (cytosol to extracellular) | beta-carotene [cytosol] ⇌ beta-carotene [extracellular] | several | - | - | -
transport of retinoyl-glucuronide (cytosol to endoplasmic reticulum) | retinoyl-glucuronide [endoplasmic reticulum] → retinoyl-glucuronide [cytosol] | several | - | - | -
transport of retinoyl-glucuronide (cytosol to extracellular) | retinoyl-glucuronide [cytosol] → retinoyl-glucuronide [extracellular] | several | - | - | -
transport of 13-cis-retinoate (cytosol to endoplasmic reticulum) | 13-cis-retinoate [cytosol] → 13-cis-retinoate [endoplasmic reticulum] | several | - | - | -
transport of 13-cis-retinoyl-glucuronide (cytosol to endoplasmic reticulum) | 13-cis-retinoyl-glucuronide [endoplasmic reticulum] → 13-cis-retinoyl-glucuronide [cytosol] | several | - | - | -
transport of 13-cis-retinoyl-glucuronide (cytosol to extracellular) | 13-cis-retinoyl-glucuronide [cytosol] → 13-cis-retinoyl-glucuronide [extracellular] | several | - | - | -
transport of dopamine-3-O-sulfate (cytosol to extracellular) | dopamine-3-O-sulfate [cytosol] → dopamine-3-O-sulfate [extracellular] | several | - | - | -
transport of sarcosine (cytosol to mitochondria) | sarcosine [cytosol] ⇌ sarcosine [mitochondria] | several | - | - | -
transport of selenate (cytosol to extracellular) | 3 Na+ [extracellular] + selenate [extracellular] → 3 Na+ [cytosol] + selenate [cytosol] | several | - | SLC13A1 | -
transport of methanol (cytosol to lysosome) | methanol [cytosol] ⇌ methanol [lysosome] | several | - | - | -
transport of ethanol (cytosol to peroxisome) | ethanol [cytosol] ⇌ ethanol [peroxisome] | several | - | - | -
transport of D-tagatose (cytosol to extracellular) | D-tagatose [extracellular] → D-tagatose [cytosol] | several | - | - | 33715524
transport of galactose (cytosol to lysosome) | galactose [lysosome] → galactose [cytosol] | several | - | - | -
transport of galactose (cytosol to extracellular) | galactose [cytosol] ⇌ galactose [extracellular] | several | - | SLC2A3 or SLC2A1 or SLC2A2 or SLC2A10 | 11780753, 11882499, 12750891, 16669350, 1701966, 3399500
transport of galactose (cytosol to extracellular) | galactose [extracellular] + Na+ [extracellular] → galactose [cytosol] + Na+ [cytosol] | several | - | - | -
D-Galactose Transport via Proton Symport | galactose [extracellular] + 2 H+ [extracellular] ⇌ galactose [cytosol] + 2 H+ [cytosol] | several | 2.4.1.92 | - | 11024018, 11034615, 12748858, 2490366, 8063771
transport of galactose (cytosol to extracellular) | galactose [extracellular] + 2 Na+ [extracellular] → galactose [cytosol] + 2 Na+ [cytosol] | several | - | SLC5A1 | -
transport of GSH (cytosol to mitochondria) | GSH [cytosol] → GSH [mitochondria] | several | - | SLC25A39 or SLC25A40 | 25637873, 34707288, 35513392
transport of hydroxypyruvate (cytosol to mitochondria) | hydroxypyruvate [cytosol] ⇌ hydroxypyruvate [mitochondria] | several | - | - | -
transport of imidazole-4-acetaldehyde (cytosol to mitochondria) | imidazole-4-acetaldehyde [cytosol] ⇌ imidazole-4-acetaldehyde [mitochondria] | several | - | - | -
transport of nicotinamide D-ribonucleotide (cytosol to nucleus) | nicotinamide D-ribonucleotide [cytosol] ⇌ nicotinamide D-ribonucleotide [nucleus] | several | - | - | -
transport of PAP (cytosol to Golgi apparatus) | PAP [Golgi apparatus] → PAP [cytosol] | several | - | - | -
transport of phenylacetylglutamine (cytosol to extracellular) | phenylacetylglutamine [cytosol] ⇌ phenylacetylglutamine [extracellular] | several | - | - | -
transport of PI pool (cytosol to nucleus) | PI pool [cytosol] ⇌ PI pool [nucleus] | several | - | - | 29937227, 32530796
transport of Pi (cytosol to Golgi apparatus) | Pi [Golgi apparatus] → Pi [cytosol] | several | - | - | -
transport of phosphatidylinositol-4,5-bisphosphate (cytosol to nucleus) | phosphatidylinositol-4,5-bisphosphate [cytosol] ⇌ phosphatidylinositol-4,5-bisphosphate [nucleus] | several | - | - | 29937227, 32530796
transport of 1-phosphatidyl-1D-myo-inositol-4-phosphate (cytosol to nucleus) | 1-phosphatidyl-1D-myo-inositol-4-phosphate [cytosol] ⇌ 1-phosphatidyl-1D-myo-inositol-4-phosphate [nucleus] | several | - | - | 29937227, 32530796
transport of 1D-myo-inositol-1,3,4,5,6-pentakisphosphate (cytosol to nucleus) | 1D-myo-inositol-1,3,4,5,6-pentakisphosphate [cytosol] ⇌ 1D-myo-inositol-1,3,4,5,6-pentakisphosphate [nucleus] | several | - | - | -
transport of 1D-myo-inositol-1,3,4,6-tetrakisphosphate (cytosol to nucleus) | 1D-myo-inositol-1,3,4,6-tetrakisphosphate [cytosol] ⇌ 1D-myo-inositol-1,3,4,6-tetrakisphosphate [nucleus] | several | - | - | -
transport of 1D-myo-inositol-1,4-bisphosphate (cytosol to nucleus) | 1D-myo-inositol-1,4-bisphosphate [cytosol] ⇌ 1D-myo-inositol-1,4-bisphosphate [nucleus] | several | - | - | -
transport of myo-inositol-hexakisphosphate (cytosol to nucleus) | myo-inositol-hexakisphosphate [cytosol] ⇌ myo-inositol-hexakisphosphate [nucleus] | several | - | - | -
transport of 1D-myo-inositol-bisdiphosphate... (cytosol to nucleus) | 1D-myo-inositol-bisdiphosphate-tetrakisphosphate [cytosol] ⇌ 1D-myo-inositol-bisdiphosphate-tetrakisphosphate [nucleus] | several | - | - | -
transport of triphosphate (cytosol to nucleus) | triphosphate [cytosol] ⇌ triphosphate [nucleus] | several | - | - | -
transport of dehydroascorbic acid (cytosol to extracellular) | dehydroascorbic acid [cytosol] ⇌ dehydroascorbic acid [extracellular] | several | - | SLC2A3 or SLC2A1 or SLC2A4 | -
transport of thiocyanate (cytosol to mitochondria) | thiocyanate [mitochondria] → thiocyanate [cytosol] | several | - | - | -
transport of thiocyanate (cytosol to extracellular) | thiocyanate [cytosol] ⇌ thiocyanate [extracellular] | several | - | - | -
transport of 3,5,3-triiodothyronine-4-sulfate (cytosol to extracellular) | 3,5,3-triiodothyronine-4-sulfate [cytosol] → 3,5,3-triiodothyronine-4-sulfate [extracellular] | several | - | - | -
transport of testosterone glucuronide (cytosol to extracellular) | ATP [cytosol] + H2O [cytosol] + testosterone glucuronide [cytosol] → ADP [cytosol] + H+ [cytosol] + Pi [cytosol] + testosterone glucuronide [extracellular] | several | - | ABCC1 | -
transport of testosterone glucuronide (cytosol to endoplasmic reticulum) | testosterone glucuronide [cytosol] ⇌ testosterone glucuronide [endoplasmic reticulum] | several | - | - | -
transport of testosterone (cytosol to extracellular) | testosterone [cytosol] ⇌ testosterone [extracellular] | several | - | - | -
transport of thiosulfate (cytosol to extracellular) | 3 Na+ [extracellular] + thiosulfate [extracellular] → 3 Na+ [cytosol] + thiosulfate [cytosol] | several | - | SLC13A1 | -
transport of thromboxane A2 (cytosol to extracellular) | thromboxane A2 [cytosol] ⇌ thromboxane A2 [extracellular] | several | - | - | -
transport of thromboxane A2 (cytosol to endoplasmic reticulum) | thromboxane A2 [cytosol] ⇌ thromboxane A2 [endoplasmic reticulum] | several | - | - | -
transport of UDP-galactose (cytosol to Golgi apparatus) | UDP-galactose [cytosol] → UDP-galactose [Golgi apparatus] | several | - | - | -
transport of UDP (cytosol to lysosome) | UDP [cytosol] ⇌ UDP [lysosome] | several | - | - | -
transport of urate (cytosol to peroxisome) | urate [peroxisome] → urate [cytosol] | several | - | PXMP2 | 19352492
transport of 12-hydroxydodecanoic acid (cytosol to extracellular) | 12-hydroxydodecanoic acid [cytosol] ⇌ 12-hydroxydodecanoic acid [extracellular] | several | - | - | -
transport of 14-hydroxytetradecanoic acid (cytosol to extracellular) | 14-hydroxytetradecanoic acid [cytosol] ⇌ 14-hydroxytetradecanoic acid [extracellular] | several | - | - | -
transport of 16-hydroxyhexadecanoic acid (cytosol to extracellular) | 16-hydroxyhexadecanoic acid [cytosol] ⇌ 16-hydroxyhexadecanoic acid [extracellular] | several | - | - | -
transport of 19-hydroxytestosterone (cytosol to extracellular) | 19-hydroxytestosterone [cytosol] ⇌ 19-hydroxytestosterone [extracellular] | several | - | - | -
transport of aflatoxin B1-exo-8,9-epoxide (cytosol to extracellular) | aflatoxin B1-exo-8,9-epoxide [cytosol] ⇌ aflatoxin B1-exo-8,9-epoxide [extracellular] | several | - | - | -
transport of estradiol-17beta (cytosol to extracellular) | estradiol-17beta [cytosol] ⇌ estradiol-17beta [extracellular] | several | - | - | -
transport of IV3NeuAc,III3Fuc-nLc4Cer (cytosol to extracellular) | IV3NeuAc,III3Fuc-nLc4Cer [cytosol] ⇌ IV3NeuAc,III3Fuc-nLc4Cer [extracellular] | several | - | - | -
transport of IV3NeuAc,III3Fuc-nLc4Cer (cytosol to Golgi apparatus) | IV3NeuAc,III3Fuc-nLc4Cer [cytosol] ⇌ IV3NeuAc,III3Fuc-nLc4Cer [Golgi apparatus] | several | - | - | -
transport of 6-deoxy-L-galactose (cytosol to lysosome) | 6-deoxy-L-galactose [lysosome] → 6-deoxy-L-galactose [cytosol] | several | - | - | -
transport of globoside (cytosol to extracellular) | globoside [cytosol] ⇌ globoside [extracellular] | several | - | - | -
transport of GD1beta (cytosol to Golgi apparatus) | GD1beta [cytosol] ⇌ GD1beta [Golgi apparatus] | several | - | - | -
transport of GD1beta (cytosol to extracellular) | GD1beta [cytosol] ⇌ GD1beta [extracellular] | several | - | - | -
transport of GD1c (cytosol to Golgi apparatus) | GD1c [cytosol] ⇌ GD1c [Golgi apparatus] | several | - | - | -
transport of GD1c (cytosol to extracellular) | GD1c [cytosol] ⇌ GD1c [extracellular] | several | - | - | -
transport of glucose (cytosol to lysosome) | glucose [lysosome] → glucose [cytosol] | several | - | - | -
Transport of D-Glucose via Proton Symport | glucose [extracellular] + 2 H+ [extracellular] ⇌ glucose [cytosol] + 2 H+ [cytosol] | several | 3.2.1.50 | SLC5A1 | 11024018, 11034615, 12748858, 2490366, 8063771
transport of glucose (cytosol to endoplasmic reticulum) | glucose [cytosol] ⇌ glucose [endoplasmic reticulum] | several | - | SLC2A1 | 11780753, 11780754, 11882499, 16314530, 16669350, 9770484
Glucose Transport via Membrane Vesicle | glucose [endoplasmic reticulum] → glucose [extracellular] | several | 3.2.1.31 | - | 11882499
transport of glucose (cytosol to extracellular) | glucose [cytosol] ⇌ glucose [extracellular] | several | - | SLC2A3 or SLC2A9 or SLC2A1 or SLC2A11 or SLC2A8 or SLC2A5 or SLC2A12 or SLC2A6 or SLC2A2 or SLC2A14 or SLC2A4 or SLC2A7 or SLC2A10 | 11780753, 11780754, 11882499, 16314530, 16669350, 9770484
transport of glucose (cytosol to extracellular) | glucose [extracellular] + Na+ [extracellular] → glucose [cytosol] + Na+ [cytosol] | several | - | SLC5A9 or SLC5A2 or SLC5A10 or SLC5A11 | 12748858
transport of glucose (cytosol to Golgi apparatus) | glucose [cytosol] ⇌ glucose [Golgi apparatus] | several | - | SLC2A1 | -
transport of glucose (cytosol to extracellular) | glucose [extracellular] + 2 Na+ [extracellular] → glucose [cytosol] + 2 Na+ [cytosol] | several | - | SLC5A1 | -
transport of betaine (cytosol to extracellular) | betaine [extracellular] + 2 Na+ [extracellular] → betaine [cytosol] + 2 Na+ [cytosol] | several | - | SLC6A12 | -
H+/K+-exchanging ATPase | ATP [cytosol] + H2O [cytosol] + K+ [extracellular] → ADP [cytosol] + H+ [extracellular] + K+ [cytosol] + Pi [cytosol] | several | 7.2.2.19 | (ATP4A and ATP4B) or (ATP12A and ATP4B) | 11341842, 2160952
transport of glycerate (cytosol to extracellular) | glycerate [cytosol] → glycerate [extracellular] | several | - | - | -
transport of GP1calpha (cytosol to Golgi apparatus) | GP1calpha [cytosol] ⇌ GP1calpha [Golgi apparatus] | several | - | - | -
transport of GP1calpha (cytosol to extracellular) | GP1calpha [cytosol] ⇌ GP1calpha [extracellular] | several | - | - | -
transport of GP1c (cytosol to Golgi apparatus) | GP1c [cytosol] ⇌ GP1c [Golgi apparatus] | several | - | - | -
transport of GP1c (cytosol to extracellular) | GP1c [cytosol] ⇌ GP1c [extracellular] | several | - | - | -
transport of GQ1balpha (cytosol to extracellular) | GQ1balpha [cytosol] ⇌ GQ1balpha [extracellular] | several | - | - | -
transport of GQ1balpha (cytosol to Golgi apparatus) | GQ1balpha [cytosol] ⇌ GQ1balpha [Golgi apparatus] | several | - | - | -
transport of GQ1b (cytosol to extracellular) | GQ1b [cytosol] ⇌ GQ1b [extracellular] | several | - | - | -
transport of GQ1b (cytosol to Golgi apparatus) | GQ1b [cytosol] ⇌ GQ1b [Golgi apparatus] | several | - | - | -
transport of GT1a (cytosol to extracellular) | GT1a [cytosol] ⇌ GT1a [extracellular] | several | - | - | -
transport of GT1a (cytosol to Golgi apparatus) | GT1a [cytosol] ⇌ GT1a [Golgi apparatus] | several | - | - | -
transport of 4-hydroxy-17beta-estradiol (cytosol to extracellular) | 4-hydroxy-17beta-estradiol [cytosol] ⇌ 4-hydroxy-17beta-estradiol [extracellular] | several | - | - | -
transport of 4-hydroxy-17beta-estradiol (cytosol to endoplasmic reticulum) | 4-hydroxy-17beta-estradiol [cytosol] ⇌ 4-hydroxy-17beta-estradiol [endoplasmic reticulum] | several | - | - | -
transport of 4-hydroxyphenylacetate (cytosol to extracellular) | 4-hydroxyphenylacetate [cytosol] ⇌ 4-hydroxyphenylacetate [extracellular] | several | - | - | -
transport of L-iduronic acid (cytosol to lysosome) | H+ [cytosol] + L-iduronic acid [cytosol] ⇌ H+ [lysosome] + L-iduronic acid [lysosome] | several | - | SLC17A5 | -
transport of lactose (cytosol to Golgi apparatus) | lactose [Golgi apparatus] → lactose [cytosol] | several | - | - | -
transport of lactose (cytosol to lysosome) | lactose [cytosol] ⇌ lactose [lysosome] | several | - | - | -
transport of mannose (cytosol to endoplasmic reticulum) | mannose [endoplasmic reticulum] → mannose [cytosol] | several | - | - | -
transport of mannose (cytosol to Golgi apparatus) | mannose [Golgi apparatus] → mannose [cytosol] | several | - | - | -
transport of methanol (cytosol to endoplasmic reticulum) | methanol [cytosol] ⇌ methanol [endoplasmic reticulum] | several | - | - | -
transport of Na+ and NH3 (cytosol to extracellular) | Na+ [extracellular] + NH3 [cytosol] → Na+ [cytosol] + NH3 [extracellular] | several | - | - | -
transport of NH3 (cytosol to peroxisome) | NH3 [cytosol] ⇌ NH3 [peroxisome] | several | - | - | -
transport of (1R,2S)-naphthalene 1,2-oxide (cytosol to extracellular) | (1R,2S)-naphthalene 1,2-oxide [cytosol] ⇌ (1R,2S)-naphthalene 1,2-oxide [extracellular] | several | - | - | -
transport of progesterone (cytosol to extracellular) | progesterone [cytosol] ⇌ progesterone [extracellular] | several | - | - | -
Acid Phosphatase (FMN), Extracellular | FMN + H2O → Pi + riboflavin | extracellular | - | ALPI | -
transport of riboflavin (cytosol to extracellular) | riboflavin [cytosol] ⇌ riboflavin [extracellular] | several | - | - | -
transport of riboflavin (cytosol to extracellular) | ATP [cytosol] + H2O [cytosol] + riboflavin [extracellular] → ADP [cytosol] + H+ [cytosol] + Pi [cytosol] + riboflavin [cytosol] | several | - | SLC52A3 | -
Secretion of Riboflavin | ATP [cytosol] + H2O [cytosol] + riboflavin [cytosol] → ADP [cytosol] + H+ [cytosol] + Pi [cytosol] + riboflavin [extracellular] | several | - | SLC52A1 or SLC52A2 | 21854757, 20463145, 8504119
K Transport | H+ [cytosol] + K+ [extracellular] ⇌ H+ [extracellular] + K+ [cytosol] | several | - | - | -
Transport of NAD into Mitochondria | NAD+ [cytosol] ⇌ NAD+ [mitochondria] | several | - | - | -
(R)-Pantetheine Amidohydrolase | H2O + pantetheine → cysteamine + pantothenate | extracellular | - | - | -
Cysteamine:Oxygen Oxidoreductase, Extracellular | cysteamine + O2 → H+ + hypotaurine | extracellular | - | - | -
transport of pantothenate (cytosol to extracellular) | Na+ [extracellular] + pantothenate [extracellular] → Na+ [cytosol] + pantothenate [cytosol] | several | - | SLC5A6 | 10334869, 12603856, 17024033, 9516450
Transport of (R)-Pantothenate | pantothenate [extracellular] ⇌ pantothenate [cytosol] | several | - | - | 21749321
Pantothenate Transport via Sodium Symport | 2 Na+ [extracellular] + pantothenate [extracellular] → 2 Na+ [cytosol] + pantothenate [cytosol] | several | - | SLC5A6 | 10329687, 10334869, 12646417, 15561972, 9516450
Diphopshate Transporter, Mitochondrial | PPi [cytosol] ⇌ PPi [mitochondria] | several | - | - | -
Transport of Ubiquinol into Lymph | ubiquinol [cytosol] ⇌ ubiquinol [extracellular] | several | - | - | 17482886
Secretion of Sulfocysteine into Extracellular Space | S-Sulfo-L-Cysteine [cytosol] ⇌ S-Sulfo-L-Cysteine [extracellular] | several | - | - | 2621485
Transport of Ubiquinol into Cytosol | ubiquinol [mitochondria] ⇌ ubiquinol [cytosol] | several | - | - | -
Transport of Ubiquinone into Mitochondria | ubiquinone [cytosol] ⇌ ubiquinone [mitochondria] | several | - | - | -
Transport of 3- (4-Hydroxyphenyl)Pyruvate | 4-hydroxyphenylpyruvate [extracellular] ⇌ 4-hydroxyphenylpyruvate [cytosol] | several | - | - | -
transport of 4-hydroxyphenylpyruvate (cytosol to mitochondria) | 4-hydroxyphenylpyruvate [cytosol] + H+ [cytosol] ⇌ 4-hydroxyphenylpyruvate [mitochondria] + H+ [mitochondria] | several | - | - | -
Transport of 3-Methyl-2-Oxobutanoate | 3-methyl-2-oxobutyrate [extracellular] ⇌ 3-methyl-2-oxobutyrate [cytosol] | several | - | - | -
3-Methyl-2-Oxobutanoate Mitochondrial Transport via Proton Symport | 3-methyl-2-oxobutyrate [cytosol] + H+ [cytosol] → 3-methyl-2-oxobutyrate [mitochondria] + H+ [mitochondria] | several | - | - | 8428987
transport of 3-methyl-2-oxobutyrate (cytosol to mitochondria) | 3-methyl-2-oxobutyrate [cytosol] ⇌ 3-methyl-2-oxobutyrate [mitochondria] | several | - | - | -
Transport of 3-Methyl-2-Oxopentanoate | 2-oxo-3-methylvalerate [extracellular] ⇌ 2-oxo-3-methylvalerate [cytosol] | several | - | - | -
transport of 2-oxo-3-methylvalerate (cytosol to mitochondria) | 2-oxo-3-methylvalerate [cytosol] + H+ [cytosol] → 2-oxo-3-methylvalerate [mitochondria] + H+ [mitochondria] | several | - | - | -
Transport of 4-Methyl-2-Oxopentanoate | 4-methyl-2-oxopentanoate [extracellular] ⇌ 4-methyl-2-oxopentanoate [cytosol] | several | - | - | -
transport of 4-methyl-2-oxopentanoate (cytosol to mitochondria) | 4-methyl-2-oxopentanoate [cytosol] + H+ [cytosol] → 4-methyl-2-oxopentanoate [mitochondria] + H+ [mitochondria] | several | - | - | -
Transport of 5-S-Methyl-5-Thioadenosine | 5-methylthioadenosine [extracellular] ⇌ 5-methylthioadenosine [cytosol] | several | - | - | -
Transport of 5-Oxoprolinate | 5-oxoproline [extracellular] + 2 Na+ [extracellular] ⇌ 5-oxoproline [cytosol] + 2 Na+ [cytosol] | several | - | - | -
Transport of S-Adenosyl-L-Homocysteine | SAH [extracellular] ⇌ SAH [cytosol] | several | - | - | -
Transport of 5-Amino-1- (5-Phospho-D-Ribosyl)Imidazole-4-Carboxamide | AICAR [extracellular] ⇌ AICAR [cytosol] | several | 1.1.1.44 | - | -
Transport of Anthranilate | anthranilate [extracellular] ⇌ anthranilate [cytosol] | several | - | - | -
Transport of N-Carbamoyl-L-Aspartate | N-carbamoyl-L-aspartate [extracellular] ⇌ N-carbamoyl-L-aspartate [cytosol] | several | - | - | -
transport of GSH (cytosol to peroxisome) | GSH [cytosol] → GSH [peroxisome] | several | - | - | -
transport of SAM (cytosol to mitochondria) | SAM [cytosol] → SAM [mitochondria] | several | - | SLC25A26 | 14674884
transport of NADPH (cytosol to lysosome) | NADPH [cytosol] → NADPH [lysosome] | several | - | - | -
transport of NADPH (cytosol to nucleus) | NADPH [cytosol] ⇌ NADPH [nucleus] | several | - | - | -
transport of ADP (cytosol to lysosome) | ADP [cytosol] → ADP [lysosome] | several | - | - | -
transport of FAD (cytosol to mitochondria) | FAD [cytosol] → FAD [mitochondria] | several | - | SLC25A32 | 32166001
Transport of Glyceraldehyde | glyceraldehyde [extracellular] + Na+ [extracellular] ⇌ glyceraldehyde [cytosol] + Na+ [cytosol] | several | - | - | -
transport of XTP (cytosol to extracellular) | XTP [cytosol] ⇌ XTP [extracellular] | several | - | - | -
transport of itaconate (cytosol to mitochondria) | itaconate [cytosol] ⇌ itaconate [mitochondria] | several | - | - | -
transport of itaconate (cytosol to extracellular) | itaconate [cytosol] ⇌ itaconate [extracellular] | several | - | - | -
transport of estriol (cytosol to extracellular) | estriol [cytosol] ⇌ estriol [extracellular] | several | - | - | -
transport of D-arginine (cytosol to peroxisome) | D-arginine [cytosol] ⇌ D-arginine [peroxisome] | several | - | PXMP2 | 19352492
transport of D-arginine (cytosol to extracellular) | D-arginine [cytosol] ⇌ D-arginine [extracellular] | several | - | - | -
transport of ADP-glucose (cytosol to extracellular) | ADP-glucose [cytosol] ⇌ ADP-glucose [extracellular] | several | - | - | -
transport of ADP-mannose (cytosol to extracellular) | ADP-mannose [cytosol] ⇌ ADP-mannose [extracellular] | several | - | - | -
transport of D-ribulose (cytosol to extracellular) | D-ribulose [cytosol] ⇌ D-ribulose [extracellular] | several | - | - | -
transport of glucose-1,6-bisphosphate (cytosol to extracellular) | glucose-1,6-bisphosphate [cytosol] ⇌ glucose-1,6-bisphosphate [extracellular] | several | - | - | -
transport of hyodeoxycholate (cytosol to extracellular) | hyodeoxycholate [cytosol] ⇌ hyodeoxycholate [extracellular] | several | - | - | -
transport of glycodeoxycholate (cytosol to extracellular) | glycodeoxycholate [cytosol] ⇌ glycodeoxycholate [extracellular] | several | - | - | -
transport of agmatine (cytosol to extracellular) | agmatine [cytosol] ⇌ agmatine [extracellular] | several | - | SLC22A2 | -
transport of agmatine (cytosol to mitochondria) | agmatine [cytosol] ⇌ agmatine [mitochondria] | several | - | - | -
transport of Fe3+ (cytosol to extracellular) | Fe3+ [extracellular] → Fe3+ [cytosol] | several | - | HEPH or SLC40A1 | -